AGORA2 Escherichia coli KTE118: ROS detoxification
Organism: Escherichia coli KTE118
3 reactions and 8 genes.

- 2 H+ + 2 superoxide -> Hydrogen peroxide + O2 in the cytosol. Superoxide Dismutase (EC 1.15.1.1), encoded by A1Y5_RS22595 or (WP_000007283.1 or A1Y5_RS11890) or A1Y5_RS11935. KEGG R00275; MetaNetX MNXR104498.
- Hydrogen peroxide + Reduced thioredoxin -> 2 H2O + Oxidized thioredoxin in the cytosol. hydrogen peroxide reductase (thioredoxin) (EC 1.11.1.7), encoded by WP_001267176.1 or A1Y5_RS23310. MetaNetX MNXR84323.
- 2 Hydrogen peroxide -> 2 H2O + O2 in the cytosol. Hydrogen-Peroxide:Hydrogen-Peroxide Oxidoreductase Ec:1.11.1.6, encoded by (A1Y5_RS22405 or A1Y5_RS11525) or (A1Y5_RS22405 or A1Y5_RS11525). MetaNetX MNXR1045.